D-Amino acid metabolism - Streptococcus pneumoniae SPN994038 (serotype 3)
KEGG pathway spnm00470
Organism: Streptococcus pneumoniae SPN994038 (serotype 3) (Prokaryotes > Bacteria > Bacilli > Streptococcus)
Genes are placed on KEGG's reference pathway by orthology. The organism may not use every step.
Class: Metabolism > Metabolism of other amino acids

[Reactions]
- L-Alanine <=> D-Alanine (R00401, EC 5.1.1.1). Catalysed by alanine racemase: alr (SPN994038_14780).
- D-Alanine => D-Alanyl-D-alanine. ATP + 2 D-Alanine <=> ADP + Orthophosphate + D-Alanyl-D-alanine (R01150, EC 6.3.2.4). Catalysed by D-alanine-D-alanine ligase: SPN994038_09430, ddlA (SPN994038_14540).
- D-Alanine => O-D-Alanyl-poly(ribitol phosphate). ATP + D-Alanine + Poly(ribitol phosphate) <=> AMP + Diphosphate + O-D-Alanyl-poly(ribitol phosphate) (R02718, EC 6.1.1.13). Catalysed by D-alanine--poly(phosphoribitol) ligase subunit 1: dltA (SPN994038_19130); D-alanine--poly(phosphoribitol) ligase subunit 2: dltC (SPN994038_19110).
- D-Glutamate => UDP-N-acetylmuramoyl-L-alanyl-D-glutamate. ATP + UDP-N-acetylmuramoyl-L-alanine + D-Glutamate <=> ADP + Orthophosphate + UDP-N-acetylmuramoyl-L-alanyl-D-glutamate (R02783, EC 6.3.2.9). Catalysed by UDP-N-acetylmuramoylalanine--D-glutamate ligase: murD (SPN994038_06210).
- L-Glutamate <=> D-Glutamate (R00260, EC 5.1.1.3). Catalysed by glutamate racemase: glr (SPN994038_16440).
- meso-2,6-Diaminoheptanedioate => L-Lysine. meso-2,6-Diaminoheptanedioate <=> L-Lysine + CO2 (R00451, EC 4.1.1.20). Catalysed by diaminopimelate decarboxylase: SPN994038_17290.
